Fatty acid degradation - Rhodopseudomonas palustris HaA2
KEGG pathway rpb00071
Organism: Rhodopseudomonas palustris HaA2 (Prokaryotes > Bacteria > Alphaproteobacteria > Rhodopseudomonas)
Projected from a reference pathway through KEGG orthologs, so not all of it need apply to this organism.
Class: Metabolism > Lipid metabolism

## beta-Oxidation (module M00087, complete in this genome)
(1) Palmitoyl-CoA => trans-Hexadec-2-enoyl-CoA. Palmitoyl-CoA + FAD <=> trans-Hexadec-2-enoyl-CoA + FADH2 (R01279, EC 1.3.8.7). Catalysed by acyl-CoA dehydrogenase: RPB_0216, RPB_0559, RPB_0992, RPB_1146, RPB_1238, RPB_2260, RPB_3267, RPB_3601, RPB_3935, RPB_4074, RPB_4102, RPB_4641.
(2) trans-Hexadec-2-enoyl-CoA <=> (S)-3-Hydroxyhexadecanoyl-CoA. (S)-3-Hydroxyhexadecanoyl-CoA <=> trans-Hexadec-2-enoyl-CoA + H2O (R04738, EC 4.2.1.17). Catalysed by enoyl-CoA hydratase: RPB_3557; 3-hydroxyacyl-CoA dehydrogenase / enoyl-CoA hydratase / 3-hydroxybutyryl-CoA epimerase: RPB_4604.
(3) (S)-3-Hydroxyhexadecanoyl-CoA <=> 3-Oxopalmitoyl-CoA. (S)-3-Hydroxyhexadecanoyl-CoA + NAD+ <=> 3-Oxopalmitoyl-CoA + NADH + H+ (R04737, EC 1.1.1.35). Catalysed by 3-hydroxyacyl-CoA dehydrogenase / enoyl-CoA hydratase / 3-hydroxybutyryl-CoA epimerase: RPB_4604; 3-hydroxyacyl-CoA dehydrogenase: RPB_1746.
(4) 3-Oxopalmitoyl-CoA <=> Tetradecanoyl-CoA + Acetyl-CoA. Tetradecanoyl-CoA + Acetyl-CoA <=> CoA + 3-Oxopalmitoyl-CoA (R03991, EC 2.3.1.16). Catalysed by acetyl-CoA acyltransferase: RPB_1682, RPB_1748.
(5) Tetradecanoyl-CoA => trans-Tetradec-2-enoyl-CoA. Tetradecanoyl-CoA + FAD <=> trans-Tetradec-2-enoyl-CoA + FADH2 (R03990, EC 1.3.8.7). Catalysed by acyl-CoA dehydrogenase: RPB_0216, RPB_0559, RPB_0992, RPB_1146, RPB_1238, RPB_2260, RPB_3267, RPB_3601, RPB_3935, RPB_4074, RPB_4102, RPB_4641.
(6) trans-Tetradec-2-enoyl-CoA <=> (S)-3-Hydroxytetradecanoyl-CoA. (S)-3-Hydroxytetradecanoyl-CoA <=> trans-Tetradec-2-enoyl-CoA + H2O (R04740, EC 4.2.1.17). Catalysed by enoyl-CoA hydratase: RPB_3557; 3-hydroxyacyl-CoA dehydrogenase / enoyl-CoA hydratase / 3-hydroxybutyryl-CoA epimerase: RPB_4604.
(7) (S)-3-Hydroxytetradecanoyl-CoA <=> 3-Oxotetradecanoyl-CoA. (S)-3-Hydroxytetradecanoyl-CoA + NAD+ <=> 3-Oxotetradecanoyl-CoA + NADH (R04739, EC 1.1.1.35). Catalysed by 3-hydroxyacyl-CoA dehydrogenase / enoyl-CoA hydratase / 3-hydroxybutyryl-CoA epimerase: RPB_4604; 3-hydroxyacyl-CoA dehydrogenase: RPB_1746.
(8) 3-Oxotetradecanoyl-CoA <=> Lauroyl-CoA + Acetyl-CoA. Lauroyl-CoA + Acetyl-CoA <=> CoA + 3-Oxotetradecanoyl-CoA (R03858, EC 2.3.1.16). Catalysed by acetyl-CoA acyltransferase: RPB_1682, RPB_1748.
(9) Lauroyl-CoA => 2-trans-Dodecenoyl-CoA. Lauroyl-CoA + FAD <=> 2-trans-Dodecenoyl-CoA + FADH2 (R03857, EC 1.3.8.7). Catalysed by acyl-CoA dehydrogenase: RPB_0216, RPB_0559, RPB_0992, RPB_1146, RPB_1238, RPB_2260, RPB_3267, RPB_3601, RPB_3935, RPB_4074, RPB_4102, RPB_4641.
(10) 2-trans-Dodecenoyl-CoA <=> (S)-3-Hydroxydodecanoyl-CoA. (S)-3-Hydroxydodecanoyl-CoA <=> 2-trans-Dodecenoyl-CoA + H2O (R04170, EC 4.2.1.17). Catalysed by enoyl-CoA hydratase: RPB_3557; 3-hydroxyacyl-CoA dehydrogenase / enoyl-CoA hydratase / 3-hydroxybutyryl-CoA epimerase: RPB_4604.
(11) (S)-3-Hydroxydodecanoyl-CoA <=> 3-Oxododecanoyl-CoA. (S)-3-Hydroxydodecanoyl-CoA + NAD+ <=> 3-Oxododecanoyl-CoA + NADH + H+ (R04741, EC 1.1.1.35). Catalysed by 3-hydroxyacyl-CoA dehydrogenase / enoyl-CoA hydratase / 3-hydroxybutyryl-CoA epimerase: RPB_4604; 3-hydroxyacyl-CoA dehydrogenase: RPB_1746.
(12) 3-Oxododecanoyl-CoA <=> Decanoyl-CoA + Acetyl-CoA. Decanoyl-CoA + Acetyl-CoA <=> CoA + 3-Oxododecanoyl-CoA (R04742, EC 2.3.1.16). Catalysed by acetyl-CoA acyltransferase: RPB_1682, RPB_1748.
(13) Decanoyl-CoA => trans-Dec-2-enoyl-CoA. Decanoyl-CoA + FAD <=> trans-Dec-2-enoyl-CoA + FADH2 (R04754, EC 1.3.8.7). Catalysed by acyl-CoA dehydrogenase: RPB_0216, RPB_0559, RPB_0992, RPB_1146, RPB_1238, RPB_2260, RPB_3267, RPB_3601, RPB_3935, RPB_4074, RPB_4102, RPB_4641.
(14) trans-Dec-2-enoyl-CoA <=> (S)-Hydroxydecanoyl-CoA. (S)-Hydroxydecanoyl-CoA <=> trans-Dec-2-enoyl-CoA + H2O (R04744, EC 4.2.1.17). Catalysed by enoyl-CoA hydratase: RPB_3557; 3-hydroxyacyl-CoA dehydrogenase / enoyl-CoA hydratase / 3-hydroxybutyryl-CoA epimerase: RPB_4604.
(15) (S)-Hydroxydecanoyl-CoA <=> 3-Oxodecanoyl-CoA. (S)-Hydroxydecanoyl-CoA + NAD+ <=> 3-Oxodecanoyl-CoA + NADH + H+ (R04743, EC 1.1.1.35). Catalysed by 3-hydroxyacyl-CoA dehydrogenase: RPB_1746.
(16) 3-Oxodecanoyl-CoA <=> Octanoyl-CoA + Acetyl-CoA. Octanoyl-CoA + Acetyl-CoA <=> CoA + 3-Oxodecanoyl-CoA (R03778, EC 2.3.1.16). Catalysed by acetyl-CoA acyltransferase: RPB_1682, RPB_1748.
(17) Octanoyl-CoA => trans-Oct-2-enoyl-CoA. Octanoyl-CoA + FAD <=> trans-Oct-2-enoyl-CoA + FADH2 (R03777, EC 1.3.8.7). Catalysed by acyl-CoA dehydrogenase: RPB_0216, RPB_0559, RPB_0992, RPB_1146, RPB_1238, RPB_2260, RPB_3267, RPB_3601, RPB_3935, RPB_4074, RPB_4102, RPB_4641.
(18) trans-Oct-2-enoyl-CoA <=> (S)-3-Hydroxyoctanoyl-CoA. (S)-3-Hydroxyoctanoyl-CoA <=> trans-Oct-2-enoyl-CoA + H2O (R04746, EC 4.2.1.17). Catalysed by enoyl-CoA hydratase: RPB_3557; 3-hydroxyacyl-CoA dehydrogenase / enoyl-CoA hydratase / 3-hydroxybutyryl-CoA epimerase: RPB_4604.
(19) (S)-3-Hydroxyoctanoyl-CoA <=> 3-Oxooctanoyl-CoA. (S)-3-Hydroxyoctanoyl-CoA + NAD+ <=> 3-Oxooctanoyl-CoA + NADH + H+ (R04745, EC 1.1.1.35). Catalysed by 3-hydroxyacyl-CoA dehydrogenase / enoyl-CoA hydratase / 3-hydroxybutyryl-CoA epimerase: RPB_4604; 3-hydroxyacyl-CoA dehydrogenase: RPB_1746.
(20) 3-Oxooctanoyl-CoA <=> Hexanoyl-CoA + Acetyl-CoA. Hexanoyl-CoA + Acetyl-CoA <=> CoA + 3-Oxooctanoyl-CoA (R04747, EC 2.3.1.16). Catalysed by acetyl-CoA acyltransferase: RPB_1682, RPB_1748.
(21) Hexanoyl-CoA => trans-Hex-2-enoyl-CoA. Hexanoyl-CoA + FAD <=> trans-Hex-2-enoyl-CoA + FADH2 (R04751, EC 1.3.8.7). Catalysed by acyl-CoA dehydrogenase: RPB_0216, RPB_0559, RPB_0992, RPB_1146, RPB_1238, RPB_2260, RPB_3267, RPB_3601, RPB_3935, RPB_4074, RPB_4102, RPB_4641.
(22) trans-Hex-2-enoyl-CoA <=> (S)-Hydroxyhexanoyl-CoA. (S)-Hydroxyhexanoyl-CoA <=> trans-Hex-2-enoyl-CoA + H2O (R04749, EC 4.2.1.17). Catalysed by enoyl-CoA hydratase: RPB_3557; 3-hydroxyacyl-CoA dehydrogenase / enoyl-CoA hydratase / 3-hydroxybutyryl-CoA epimerase: RPB_4604.
(23) (S)-Hydroxyhexanoyl-CoA <=> 3-Oxohexanoyl-CoA. (S)-Hydroxyhexanoyl-CoA + NAD+ <=> 3-Oxohexanoyl-CoA + NADH + H+ (R04748, EC 1.1.1.35). Catalysed by 3-hydroxyacyl-CoA dehydrogenase / enoyl-CoA hydratase / 3-hydroxybutyryl-CoA epimerase: RPB_4604; 3-hydroxyacyl-CoA dehydrogenase: RPB_1746.
(24) 3-Oxohexanoyl-CoA <=> Butanoyl-CoA + Acetyl-CoA. Acetyl-CoA + Butanoyl-CoA <=> CoA + 3-Oxohexanoyl-CoA (R01177, EC 2.3.1.16, 2.3.1.9). Catalysed by acetyl-CoA C-acetyltransferase: RPB_0509, RPB_2101, RPB_2350, RPB_3607, RPB_4151, RPB_4605; acetyl-CoA acyltransferase: RPB_1682, RPB_1748.
(25) Butanoyl-CoA => Crotonoyl-CoA. Butanoyl-CoA + FAD <=> FADH2 + Crotonoyl-CoA (R01175, EC 1.3.8.7). Catalysed by acyl-CoA dehydrogenase: RPB_0216, RPB_0559, RPB_0992, RPB_1146, RPB_1238, RPB_2260, RPB_3267, RPB_3601, RPB_3935, RPB_4074, RPB_4102, RPB_4641.
(26) Crotonoyl-CoA <=> (S)-3-Hydroxybutanoyl-CoA. (S)-3-Hydroxybutanoyl-CoA <=> Crotonoyl-CoA + H2O (R03026, EC 4.2.1.17). Catalysed by enoyl-CoA hydratase: RPB_3557; 3-hydroxyacyl-CoA dehydrogenase / enoyl-CoA hydratase / 3-hydroxybutyryl-CoA epimerase: RPB_4604.
(27) (S)-3-Hydroxybutanoyl-CoA <=> Acetoacetyl-CoA. (S)-3-Hydroxybutanoyl-CoA + NAD+ <=> Acetoacetyl-CoA + NADH + H+ (R01975, EC 1.1.1.35). Catalysed by 3-hydroxyacyl-CoA dehydrogenase / enoyl-CoA hydratase / 3-hydroxybutyryl-CoA epimerase: RPB_4604; 3-hydroxyacyl-CoA dehydrogenase: RPB_1746.
(28) Acetoacetyl-CoA <=> Acetyl-CoA. 2 Acetyl-CoA <=> CoA + Acetoacetyl-CoA (R00238, EC 2.3.1.16, 2.3.1.9). Catalysed by acetyl-CoA C-acetyltransferase: RPB_0509, RPB_2101, RPB_2350, RPB_3607, RPB_4151, RPB_4605; acetyl-CoA acyltransferase: RPB_1682, RPB_1748.

## Further reactions
Hexadecanoic acid <=> Palmitoyl-CoA. ATP + Hexadecanoic acid + CoA <=> AMP + Palmitoyl-CoA + Diphosphate (R01280, EC 6.2.1.3). Catalysed by long-chain-fatty-acid---CoA ligase: RPB_0229, RPB_1153, RPB_1344, RPB_1560, RPB_1747, RPB_3077, RPB_3261, RPB_3597, RPB_4080, RPB_4229, RPB_4700.
(S)-3-Hydroxybutanoyl-CoA <=> (R)-3-Hydroxybutanoyl-CoA (R03276, EC 5.1.2.3). Catalysed by 3-hydroxyacyl-CoA dehydrogenase / enoyl-CoA hydratase / 3-hydroxybutyryl-CoA epimerase: RPB_4604.
Glutaryl-CoA => Crotonoyl-CoA. Glutaryl-CoA + FAD <=> FADH2 + Crotonoyl-CoA + CO2 (R02487, EC 1.3.8.6). Catalysed by glutaryl-CoA dehydrogenase: RPB_1162.
Primary alcohol <=> Aldehyde. Primary alcohol + NAD+ <=> Aldehyde + NADH + H+ (R00623, EC 1.1.1.1). Catalysed by S-(hydroxymethyl)glutathione dehydrogenase / alcohol dehydrogenase: RPB_3418, RPB_3806; alcohol dehydrogenase, propanol-preferring: RPB_1871, RPB_2474.
Aldehyde <=> Fatty acid. Aldehyde + NAD+ + H2O <=> Fatty acid + NADH + H+ (R00631, EC 1.2.1.3). Catalysed by aldehyde dehydrogenase (NAD+): RPB_3249.
Fatty acid => alpha-Hydroxy fatty acid. [Reduced NADPH---hemoprotein reductase] + Fatty acid + Oxygen <=> alpha-Hydroxy fatty acid + [Oxidized NADPH---hemoprotein reductase] + H2O (R04121, EC 1.14.14.1). Catalysed by cytochrome P450 / NADPH-cytochrome P450 reductase: RPB_3645.
Oxidized rubredoxin => Reduced rubredoxin. 2 Reduced rubredoxin + NAD+ + H+ <=> 2 Oxidized rubredoxin + NADH (R02000, EC 1.18.1.3). Catalysed by 3-phenylpropionate/trans-cinnamate dioxygenase ferredoxin reductase component: RPB_3656.

## Modules complete in this genome
beta-Oxidation, acyl-CoA synthesis (M00086)
beta-Oxidation (M00087)
